JX_bin_40_pep (JianfengLiu1/Biohydrogen_GEMs_iMeta), a genome-scale metabolic model of an organism or community that the file does not name: subsystems with one or two reactions
The model file names no subsystems; reactions are grouped by the subsystem or pathway that their identifiers have in BiGG, VMH, KEGG or MetaCyc, so a group may be only a fragment of its pathway.

Alternate Carbon
- H+ + L-Lactaldehyde + NADPH <=> 1,3-Propanediol + NADP+ in the cytosol. 1,3-propanediol dehydrogenase, encoded by JX_bin_40_GM000266.

Transport of unknown mechanism
- 4-Aminobenzoate [cytosol] <=> 4-Aminobenzoate [extracellular space]. 4 Aminobenzoate mitochondrial transport via diffusion, no gene assigned.
- Hydroxylamine [extracellular space] => Hydroxylamine [cytosol]. HAMt, no gene assigned.

PHB byosynthesis
- Acetoacetyl-CoA + H+ + NADPH <=> (R)-3-Hydroxybutyryl-CoA + NADP+ in the cytosol. Acetoacetyl CoA reductase (EC 1.1.1.36), no gene assigned.

Alternate Carbon, Butanediol Metabolism
- R Acetoin + CoA + NAD+ => Acetaldehyde + Acetyl-CoA + H+ + NADH in the cytosol. Acetoin dehydrogenase, encoded by JX_bin_40_GM000560.

Nucleotides and nucleic acids
- ATP + Deoxycytidine => ADP + DCMP + H+ in the cytosol. Deoxycytidine kinase (EC 2.7.1.145, 2.7.1.213, 2.7.1.74), no gene assigned.
- ATP + 2-(Formamido)-N1-(5-phospho-D-ribosyl)acetamidine => ADP + 5-amino-1-(5-phospho-D-ribosyl)imidazole + H+ + Phosphate in the cytosol. Phosphoribosylaminoimidazole synthetase (EC 6.3.3.1), no gene assigned.

Nucleotides
- DAMP + DATP <=> 2 DADP in the cytosol. Adenylate kinase (d form), encoded by JX_bin_40_GM000953.
- ADPglucose + H2O => AMP + D-Glucose 1-phosphate + 2 H+ in the cytosol. ADPglucose diphosphatase (EC 3.6.1.13, 3.6.1.21, 3.6.1.9), no gene assigned.

Purine metabolism (De novo)
- 5-amino-1-(5-phospho-D-ribosyl)imidazole + ATP + CO2 + H2O => 5-amino-1-(5-phospho-D-ribosyl)imidazole-4-carboxylate + ADP + 2 H+ + Phosphate in the cytosol. Phosphoribosylaminoimidazole carboxylase  ATP dependent, encoded by JX_bin_40_GM000602.

IMP Biosynthesis
- 5-amino-1-(5-phospho-D-ribosyl)imidazole + CO2 <=> 5-amino-1-(5-phospho-D-ribosyl)imidazole-4-carboxylate + H+ in the cytosol. Phosphoribosylaminoimidazole carboxylase (EC 4.1.1.21), encoded by JX_bin_40_GM000602.

Stickland Reaction
- (S)-3-Methyl-2-oxopentanoate + L-Glutamate <=> 2-Oxoglutarate + L-Isoleucine in the cytosol. Branched-chain-amino-acid transaminase, no gene assigned.
- 2-Oxoglutarate + D-Alanine <=> D-Glutamate + Pyruvate in the cytosol. D-alanine transaminase (EC 2.6.1.21), encoded by JX_bin_40_GM000187.

Glycerolipid metabolism
- D-Glyceraldehyde + H+ + NADPH <=> Glycerol + NADP+ in the cytosol. Alcohol dehydrogenase  glycerol  NADP (EC 1.1.1.2, 1.1.1.21, 1.1.1.372, 1.1.1.72), encoded by JX_bin_40_GM000172.
- D-Glyceraldehyde + H2O + NAD+ => (R)-Glycerate + 2 H+ + NADH in the cytosol. D-Glyceraldehyde dehydrogenase (EC 1.2.1.3), no gene assigned.

Ubiquinone and other terpenoid-quinone biosynthesis
- 2-Demethylmenaquinol 8 + S-Adenosyl-L-methionine => S-Adenosyl-L-homocysteine + 3 H+ + Menaquinone 8 in the cytosol. AMMQLT8_2, no gene assigned.

Cofactor and Prosthetic Group Biosynthesis, Pantothenate and CoA Biosynthesis
- ATP + H+ + Pantetheine 4'-phosphate => Dephospho-CoA + Diphosphate in the cytosol. ATP:pantetheine-4'-phosphate adenylyltransferase (EC 2.7.7.3), encoded by JX_bin_40_GM000564.

Pentose and glucuronate interconversions
- L-Arabinose + H+ + NADPH => L Arabinitol + NADP+ in the cytosol. Arabinose reductase (EC 1.1.1.2, 1.1.1.21), encoded by JX_bin_40_GM000172 or JX_bin_40_GM001102.

Alternate Carbon and Nitrogen source, Amines and Polyamines Metabolism
- Choline sulfate + H2O => Choline + H+ + Sulfate in the cytosol. CHOLINE-SULFATASE-RXN (EC 3.1.6.6), encoded by JX_bin_40_GM000794.

Alternate Carbon and Nitrogen source, D Amino acids Metabolism
- L-Methionine <=> D-Methionine in the cytosol. Methionine racemase, no gene assigned.

Polyprenyl Metabolism
- Farnesyl diphosphate + 7 Isopentenyl diphosphate => All trans Decaprenyl diphosphate + 7 Diphosphate in the cytosol. Decaprenyl synthase (EC 2.5.1.91), encoded by JX_bin_40_GM000207.
- All trans Decaprenyl diphosphate + Isopentenyl diphosphate + H+ => Diphosphate + Undecaprenyl diphosphate in the cytosol. Undecaprenyl-diphosphate synthase, encoded by JX_bin_40_GM000207.

Beta oxidation of unsaturated fatty acids
- CoA + FAD + H2O + NAD+ + Octadecenoyl-CoA (n-C18:1CoA) => Acetyl-CoA + FADH2 + H+ + Hexadecenoyl-CoA (n-C16:1CoA) + NADH in the cytosol. FAD_14, no gene assigned.

Iron uptake and metabolism
- 2 Citrate + Iron (Fe3+) <=> Fe(III)dicitrate in the cytosol. Ferric dicitrate chelation, spontaneous (no gene).
- Iron (Fe3+) + Pyoverdine P putida specific <=> Ferrypyoverdine P putida KT2440 specific in the extracellular space. Ferripyoverdine complex formation  P putida KT2440 specific, spontaneous (no gene).

Photosynthesis
- 2 Reduced ferredoxin + H+ + NADP+ <=> 2 Oxidized ferredoxin + NADPH in the cytosol. Ferredoxin---NADP+ reductase (EC 1.18.1.2), no gene assigned.

Oxidoreduction of electron transfer metabolites
- Oxidized ferredoxin + Hydrogen => Reduced ferredoxin + 2 H+ in the cytosol. FNRR3, encoded by JX_bin_40_GM000211.
- 4.5 H+ [cytosol] + NADH [cytosol] + Ubiquinone-8 [cytosol] => 3.5 H+ [extracellular space] + NAD+ [cytosol] + Ubiquinol-8 [cytosol]. NADH dehydrogenase (ubiquinone-8 & 3.5 protons) (EC 1.6.5.3), encoded by JX_bin_40_GM000856 and JX_bin_40_GM000857.

Glycine, serine and threonine metabolism
- Glycine + H+ + Lipoylprotein S2X => S Aminomethyldihydrolipoylprotein CH6NS2X + CO2 in the cytosol. Glycine-cleavage complex (EC 1.4.4.2), encoded by JX_bin_40_GM000096 or (JX_bin_40_GM000096 and JX_bin_40_GM000189 and JX_bin_40_GM001033).

One carbon pool by folate
- S Aminomethyldihydrolipoylprotein CH6NS2X + 5,6,7,8-Tetrahydrofolate => Dihydrolipolprotein H2S2X + 5,10-Methylenetetrahydrofolate + Ammonium in the cytosol. Glycine cleavage complex (EC 2.1.2.10), no gene assigned.

Glyoxylate Metabolism
- ATP + (R)-Glycerate => 3-Phospho-D-glycerate + ADP + H+ in the cytosol. Glycerate kinase (EC 2.7.1.31), encoded by JX_bin_40_GM000531.

Photorespiration/Glyoxylate Degredation
- Glyoxylate + H+ + NADH + Ammonium => Glycine + H2O + NAD+ in the cytosol. Gylcine dehydrogenase (deamidating), encoded by JX_bin_40_GM000789.

Hydrogen production
- H+ + NADPH <=> Hydrogen + NADP+ in the cytosol. Bidirectional [NiFe] Hydrogenase (EC 1.12.1.3, 1.12.1.5), no gene assigned.

Nitrite metabolism
- 2 H+ + Hydroxylamine + NADH <=> H2O + NAD+ + Ammonium in the cytosol. Hydroxylamine reductase (EC 1.7.1.10, 1.7.99.1), encoded by JX_bin_40_GM000223.

Fatty Acid Degradation
- (R)-3-Hydroxybutyryl-CoA + H2O => (R)-3-Hydroxybutanoate + CoA + H+ in the cytosol. R hydroxy acyl CoA thioesterase  C40, no gene assigned.

Lipids
- Acetyl-CoA + 17 H+ + 6 Malonyl CoA + 12 NADPH => 6 CO2 + 7 CoA + 5 H2O + 12 NADP+ + Tetradecanoate (n-C14:0) in the cytosol. B-ketoacyl synthetase (n-C14:0) (EC 2.3.1.41), encoded by (JX_bin_40_GM000076 and JX_bin_40_GM000928) or (JX_bin_40_GM000076 and JX_bin_40_GM000077 and JX_bin_40_GM000928).

Fatty acid elongation
- Acetyl-CoA + 20 H+ + 7 Malonyl CoA + 14 NADPH => 7 CO2 + 8 CoA + 6 H2O + Hexadecanoate (n-C16:0) + 14 NADP+ in the cytosol. B-ketoacyl synthetase (palmitate, n-C16:0) (EC 2.3.1.41, 2.3.1.85), encoded by JX_bin_40_GM000076 or (JX_bin_40_GM000076 and JX_bin_40_GM000928) or (JX_bin_40_GM000076 and JX_bin_40_GM000077 and JX_bin_40_GM000928).

Terpenoid backbone biosynthesis
- 2-C-methyl-D-erythritol 2,4-cyclodiphosphate + Reduced ferredoxin + H+ <=> Oxidized ferredoxin + 1-hydroxy-2-methyl-2-(E)-butenyl 4-diphosphate + H2O in the cytosol. MECDPDH4E, no gene assigned.

Cofactor and Prosthetic Group Biosynthesis, Terpenoid backbone biosynthesis
- 2-C-methyl-D-erythritol 4-phosphate + CTP + H+ => 4-(cytidine 5'-diphospho)-2-C-methyl-D-erythritol + Diphosphate in the cytosol. 2-C-methyl-D-erythritol 4-phosphate cytidylyltransferase, no gene assigned.

Redox Metabolism
- 2 Mycothiol (reduced) + NADP+ <=> H+ + Mycothiol (oxidized - dimer) + NADPH in the cytosol. MYCTR, encoded by JX_bin_40_GM001033.
- Oxidized glutathione + 2 Mycothiol (reduced) => 2 Reduced glutathione + Mycothiol (oxidized - dimer) in the cytosol. MYCTR2, encoded by JX_bin_40_GM001033.

Lipid Metabolism
- H2O + NAD+ <=> AMP + NMN + 2 H+ in the cytosol. NAD diphosphatase, peroxisomal, encoded by JX_bin_40_GM000570.

Nicotinate and nicotinamide metabolism
- H+ + Nicotinate + 5-Phospho-alpha-D-ribose 1-diphosphate <=> Nicotinate D-ribonucleotide + Diphosphate in the cytosol. NAPRTase (rev) (EC 2.4.2.11), encoded by JX_bin_40_GM000656.
- L-Aspartate + NAD+ => 2 H+ + Iminoaspartate + NADH in the cytosol. L-aspartate oxidase (EC 1.4.1.21), no gene assigned.

Other
- H+ + Ammonia <=> Ammonium in the cytosol. Ammomnium proton dissociation, spontaneous (no gene).

Biomass and maintenance functions
- ATP + H2O => ADP + H+ + Phosphate in the cytosol. Nucleoside-triphosphatase (ATP) (EC 3.6.1.15, 3.6.1.3, 3.6.1.5, 3.6.1.8, 3.6.3.1, 3.6.3.10, 3.6.3.11, 3.6.3.12, 3.6.3.14, 3.6.3.15, 3.6.3.16, 3.6.3.17, 3.6.3.18, 3.6.3.19, 3.6.3.2, 3.6.3.20, 3.6.3.21, 3.6.3.22, 3.6.3.23, 3.6.3.24, 3.6.3.25, 3.6.3.26, 3.6.3.27, 3.6.3.28, 3.6.3.29, 3.6.3.3, 3.6.3.30, 3.6.3.31, 3.6.3.32, 3.6.3.33, 3.6.3.34, 3.6.3.35, 3.6.3.36, 3.6.3.37, 3.6.3.38, 3.6.3.39, 3.6.3.4, 3.6.3.40, 3.6.3.41, 3.6.3.42, 3.6.3.43, 3.6.3.44, 3.6.3.46, 3.6.3.47, 3.6.3.48, 3.6.3.49, 3.6.3.5, 3.6.3.50, 3.6.3.51, 3.6.3.52, 3.6.3.53, 3.6.3.54, 3.6.3.6, 3.6.3.7, 3.6.3.8, 3.6.3.9, 3.6.4.1, 3.6.4.10, 3.6.4.11, 3.6.4.12, 3.6.4.13, 3.6.4.2, 3.6.4.3, 3.6.4.4, 3.6.4.5, 3.6.4.6, 3.6.4.7, 3.6.4.8, 3.6.4.9), encoded by JX_bin_40_GM000818.
- ATP + H2O => ADP + H+ + Phosphate in the cytosol. ATP maintenance requirement (EC 3.6.1.15, 3.6.1.3, 3.6.1.5), no gene assigned.

Transport, ABC system
- ATP [cytosol] + H2O [cytosol] + Phenylacetaldehyde [periplasm] => ADP [cytosol] + H+ [cytosol] + Phenylacetaldehyde [cytosol] + Phosphate [cytosol]. Phenylacetaldehyde transport via ABC system  periplasm, encoded by JX_bin_40_GM000993.

TCA cycle
- ATP + Bicarbonate + Pyruvate => ADP + H+ + Oxaloacetate + Phosphate in the cytosol. Pyruvate carboxylase (EC 6.4.1.1), encoded by JX_bin_40_GM000366.

NAD Metabolism
- Phosphate + N Ribosylnicotinamide <=> H+ + Nicotinamide + Alpha-D-Ribose 1-phosphate in the cytosol. Purine nucleoside phosphorylase (EC 2.4.2.1), encoded by JX_bin_40_GM000425.

Inorganic polyphosphates metabolism
- 47 GDP + Polyphosphate 50 => 47 GTP + Inorganic triphosphate in the cytosol. Polyphosphate utilization  GDP dependent, encoded by JX_bin_40_GM000224.
- 47 ATP + Inorganic triphosphate <=> 47 ADP + Polyphosphate 50 in the cytosol. Polyphosphate kinase  PolyP synthesis, encoded by JX_bin_40_GM000224.

Vitamins and Cofactor Biosynthesis
- D-4'-Phosphopantothenate + CTP + L-Cysteine => N-((R)-4-Phosphopantothenoyl)-L-cysteine + CDP + H+ + Phosphate in the cytosol. Phosphopantothenate-cysteine ligase (EC 6.3.2.5), no gene assigned.

ROS Detoxification
- 2 H+ + 2 Superoxide anion => Hydrogen peroxide + O2 in the cytosol. Superoxide dismutase (EC 1.15.1.1), encoded by JX_bin_40_GM000975.

Glyoxylate and dicarboxylate metabolism
- Glyoxylate + L-Serine <=> Glycine + Hydroxypyruvate in the cytosol. Serine-glyoxilate aminotransferase (EC 2.6.1.45), no gene assigned.

Sulfur metabolism
- 2 H+ [periplasm] + 3 Menaquinol 8 [cytosol] + Sulfite [periplasm] => 3 H2O [periplasm] + Hydrogen sulfide [periplasm] + 3 Menaquinone 8 [cytosol]. Sulfite reductase (menaquinol) periplasmic, no gene assigned.
- Oxidized glutathione + Hydrogen sulfide + Sulfite => 2 Reduced glutathione + Thiosulfate in the cytosol. Thiosulfate Reductase (EC 2.8.1.3), no gene assigned.

Thiamine metabolism
- ATP + Thiamin => AMP + H+ + Thiamine diphosphate in the cytosol. Thiamine diphosphokinase (EC 2.7.6.2), no gene assigned.

PEP-dependent transporter
- H2O [cytosol] + Phosphoenolpyruvate [cytosol] + UDP-N-acetyl-3-O-(1-carboxyvinyl)-D-glucosamine [extracellular space] => 3 H+ [cytosol] + Phosphate [cytosol] + Pyruvate [cytosol] + UDP-N-acetyl-3-O-(1-carboxyvinyl)-D-glucosamine [cytosol]. UACCpts, no gene assigned.

Aminosugar metabolism
- H2O + UDP-N-acetyl-D-glucosamine <=> N-Acetyl-D-mannosamine + H+ + UDP in the cytosol. UDP-N-acetyl-D-glucosamine 2-epimerase (Hydrolysis) (EC 3.2.1.183, 5.1.3.14, 5.1.3.7), no gene assigned.

Amino sugar and nucleotide sugar metabolism
- H+ + NADH + UDP-N-acetyl-3-O-(1-carboxyvinyl)-D-glucosamine => NAD+ + UDP-N-acetylmuramate in the cytosol. UAGHD, encoded by JX_bin_40_GM000505.

Channel-type facilitator
- Zinc [extracellular space] => Zinc [cytosol]. Cation Diffusion Facilitator (Cdf) Tcdb:2.A.4.2.3, encoded by JX_bin_40_GM000085 or JX_bin_40_GM000263.

Lysine metabolism
- 2 Oxoadipate + L-Glutamate <=> L 2 Aminoadipate + 2-Oxoglutarate in the cytosol. 2 aminoadipate transaminase (EC 2.6.1.39), no gene assigned.

Aminosugars metabolism
- Acetyl-CoA + D-Glucosamine 6-phosphate => N-Acetyl-D-glucosamine 6-phosphate + CoA + H+ in the cytosol. N acetylglucosamine 6 phosphate synthase (EC 2.3.1.4), no gene assigned.

Ubiquinone Biosynthesis
- 2-Demethylmenaquinone 8 + S-Adenosyl-L-methionine + H+ => S-Adenosyl-L-homocysteine + Menaquinol 8 in the cytosol. S-adenosylmethione:2-demthylmenaquinone methyltransferase (menaquinone 8), no gene assigned.

Riboflavin metabolism
- 2 5 Diamino 6 hydroxy 4 5 phosphoribosylamino pyrimidine + H+ + NADPH => 2 5 diamino 6 ribitylamino 4 3H pyrimidinone 5 phosphate + NADP+ in the cytosol. 2 5 diamino 6 ribosylamino 4 3H  pyrimidinone 5  phosphate reductase  nadph, no gene assigned.
- 2 5 diamino 6 ribitylamino 4 3H pyrimidinone 5 phosphate + H2O + H+ => 5-Amino-6-(5'-phosphoribitylamino)uracil + Ammonium in the cytosol. 2 5 diamino 6 ribitylamino 4 3H  pyrimidinone 5  phosphate deaminase, no gene assigned.

Citrate cycle (TCA cycle)
- Isocitrate + NAD+ => 2-Oxoglutarate + CO2 + NADH in the cytosol. Isocitrate dehydrogenase (NAD) (EC 1.1.1.286, 1.1.1.41), no gene assigned.

Amino sugar metabolism
- N-Acetyl-D-glucosamine 6-phosphate + H+ + UTP => Diphosphate + UDP-N-acetyl-D-glucosamine in the cytosol. UDP-N-acetylglucosamine diphosphorylase (EC 2.7.7.23), no gene assigned.

L-alpha-aminoadipic acid (L-AAA) biosynthesis
- 2-Oxoglutarate + L-Lysine <=> L 2 Aminoadipate 6 semialdehyde + L-Glutamate in the cytosol. R00457, no gene assigned.

Tryptophan metabolism
- 2 Oxoadipate + CoA + NAD+ => CO2 + Glutaryl-CoA mitochondria + NADH in the cytosol. ODH2E, no gene assigned.

Cofactor and Prosthetic Group Biosynthesis, Thiamine Metabolism
- 4-Hydroxy-benzyl alcohol + NAD+ <=> 4-Hydroxybenzaldehyde + H+ + NADH in the cytosol. 4 hydroxy benzyl alcohol dehydrogenase, no gene assigned.